AGORA2 Salmonella enterica subsp enterica serovar Typhimurium str STm4: Glyoxylate and dicarboxylate metabolism
Organism: Salmonella enterica subsp enterica serovar Typhimurium str STm4
13 reactions and 35 genes.

1. 2-Hydroxy-3-oxoadipate glyoxylate-lyase (carboxylating)
   2-Hydroxy-3-oxoadipate + Carbon dioxide ⇌ 2-Oxoglutarate + glyoxylate + proton  (cytosol)
   Genes: B574_RS46825

2. glyoxalate carboligase, EC 4.1.1.47
   2 glyoxylate + proton → 2-Hydroxy-3-oxopropanoate + Carbon dioxide  (cytosol)
   Genes: WP_001096865.1 or B574_RS40530

3. hydroxypyruvate isomerase, EC 5.3.1.22
   3-hydroxypyruvate ⇌ 2-Hydroxy-3-oxopropanoate  (cytosol)
   Genes: WP_000943591.1 or WP_001136888.1 or B574_RS40535 or B574_RS30260

4. tartronate semialdehyde reductase irreversible
   2-Hydroxy-3-oxopropanoate + proton + Nicotinamide adenine dinucleotide - reduced → D-glycerate + Nicotinamide adenine dinucleotide  (cytosol)
   Genes: (B574_RS40540 or WP_000765810.1 or WP_000178106.1 or B574_RS51125) or (B574_RS40540 or WP_000765810.1 or B574_RS51125 or WP_000178106.1)

5. Glycerate Kinase, EC 2.7.1.165, 2.7.1.31
   ATP + D-glycerate → D-Glycerate 2-phosphate + ADP + proton  (cytosol)
   Genes: B574_RS43930 or B574_RS32335

6. tartronate semialdehyde reductase, NADP, EC 1.1.1.60
   2-Hydroxy-3-oxopropanoate + proton + Nicotinamide adenine dinucleotide phosphate - reduced ⇌ D-glycerate + Nicotinamide adenine dinucleotide phosphate  (cytosol)
   Genes: (B574_RS40540 or WP_000178106.1 or B574_RS51125 or WP_000765810.1) or (B574_RS40540 or WP_000765810.1 or WP_000178106.1 or B574_RS51125)

7. Glyoxylate Oxidase
   glyoxylate + Water + Nicotinamide adenine dinucleotide → 2 proton + Nicotinamide adenine dinucleotide - reduced + oxalate(2-)  (cytosol)
   Genes: WP_001097680.1 or WP_000183985.1 or B574_RS50540 or WP_000153505.1

8. Glyoxylate synthase, reversible, EC 2.3.3.9
   Coenzyme A + proton + L-malate ⇌ Acetyl-CoA + glyoxylate + Water  (cytosol)
   Genes: 1218146.3.4228_44.peg

9. formamidase, EC 3.5.1.49
   Formamide + Water → Formate + Ammonium  (cytosol)

10. Formate Dehydrogenase, EC 1.2.1.2
   Formate + Nicotinamide adenine dinucleotide → Carbon dioxide + Nicotinamide adenine dinucleotide - reduced  (cytosol)
   Genes: B574_RS42935 or (B574_RS42920 or B574_RS42925) or B574_RS42930 or (B574_RS28620 or B574_RS28625) or B574_RS28610 or B574_RS28615 or B574_RS28630

11. lacaldehyde reductase (S-propane-1,2-diol forming), EC 1.1.1.77
   proton + (S)-lactaldehyde + Nicotinamide adenine dinucleotide - reduced ⇌ (S)-propane-1,2-diol + Nicotinamide adenine dinucleotide  (cytosol)
   Genes: (WP_000009249.1 or WP_000013565.1 or B574_RS30550) or (B574_RS30550 or WP_000013565.1 or WP_000009249.1)

12. Phosphoglycolate Phosphatase, EC 3.1.3.18
   2-phosphonatoglycolate(3-) + Water → glycolate + hydrogenphosphate  (cytosol)
   Genes: B574_RS35550 or WP_000359655.1

13. L(+)-tartrate dehydratase, EC 4.2.1.32
   L-tartrate → Water + Oxaloacetate  (cytosol)
   Genes: B574_RS31920 or (B574_RS31915 or B574_RS44060)

Genes: B574_RS46825, B574_RS42935, B574_RS42920, B574_RS42925, B574_RS42930, B574_RS28620, B574_RS28625, B574_RS28610, B574_RS28615, B574_RS28630, WP_001096865.1, B574_RS40530, WP_001097680.1, WP_000183985.1, B574_RS50540, WP_000153505.1, 1218146.3.4228_44.peg, B574_RS43930, B574_RS32335, WP_000943591.1, WP_001136888.1, B574_RS40535, B574_RS30260, WP_000009249.1, WP_000013565.1, B574_RS30550, B574_RS35550, WP_000359655.1, B574_RS31920, B574_RS31915, B574_RS44060, B574_RS40540, WP_000765810.1, WP_000178106.1, B574_RS51125